Transport in Sphingomonas sp. Leaf357
Subsystem of Sphingomonas_sp__Leaf357_SEED_model (roschlec/phdproject), a genome-scale metabolic model of Sphingomonas sp. Leaf357. It holds 83 reactions and 73 genes.
The model file names no subsystems; reactions are grouped by the subsystem or pathway that their identifiers have in BiGG, VMH, KEGG or MetaCyc, so a group may be only a fragment of its pathway.

1. nitrite transport in via proton symport reversible (rxn05625_c0)
   H+ [extracellular_0] + Nitrite [extracellular_0] <=> H+ [cytosol_0] + Nitrite [cytosol_0]
   Genes: fig|1736350.4.peg.896 or fig|1736350.4.peg.988

2. oligopeptide transporting ATPase (rxn05542_c0), EC 3.6.3.23, 3.A.1.5.-
   H2O [cytosol_0] + ATP [cytosol_0] + L-alanylglycine [extracellular_0] => ADP [cytosol_0] + Phosphate [cytosol_0] + H+ [cytosol_0] + L-alanylglycine [cytosol_0]
   Genes: fig|1736350.4.peg.952 or fig|1736350.4.peg.2808

3. Dipeptide transport via ABC system (ala-thr) (rxn05545_c0), EC 3.A.1.5.-
   H2O [cytosol_0] + ATP [cytosol_0] + ala-L-Thr-L [extracellular_0] => ADP [cytosol_0] + Phosphate [cytosol_0] + H+ [cytosol_0] + ala-L-Thr-L [cytosol_0]
   Genes: fig|1736350.4.peg.952 or fig|1736350.4.peg.2808

4. phosphate ABC transporter permease protein (rxn11268_c0)
   PPi [cytosol_0] + H+ [cytosol_0] => PPi [extracellular_0] + H+ [extracellular_0]
   Genes: fig|1736350.4.peg.2311 or fig|1736350.4.peg.2162

5. Dipeptide transport via ABC system (ala-glu) (rxn05541_c0), EC 3.A.1.5.-
   H2O [cytosol_0] + ATP [cytosol_0] + ala-L-glu-L [extracellular_0] => ADP [cytosol_0] + Phosphate [cytosol_0] + H+ [cytosol_0] + ala-L-glu-L [cytosol_0]
   Genes: fig|1736350.4.peg.952 or fig|1736350.4.peg.2808

6. salicin transport via PEP:Pyr PTS (rxn05647_c0)
   Phosphoenolpyruvate [cytosol_0] + Salicin [extracellular_0] <=> Pyruvate [cytosol_0] + Salicin-6P [cytosol_0]
   Genes: fig|1736350.4.peg.2413 and unknown genes and (fig|1736350.4.peg.2191 or fig|1736350.4.peg.3100) and unknown gene

7. D-glucosamine transport via PEP:Pyr PTS (rxn05569_c0)
   Phosphoenolpyruvate [cytosol_0] + GLUM [extracellular_0] <=> Pyruvate [cytosol_0] + D-Glucosamine phosphate [cytosol_0]
   Genes: fig|1736350.4.peg.2413 and (fig|1736350.4.peg.3100 or fig|1736350.4.peg.2191)

8. D-fructose transport via PEP:Pyr PTS (rxn05560_c0)
   Phosphoenolpyruvate [cytosol_0] + D-Fructose [extracellular_0] <=> Pyruvate [cytosol_0] + D-fructose-1-phosphate [cytosol_0]
   Genes: unknown genes and fig|1736350.4.peg.2413 and (fig|1736350.4.peg.3100 or fig|1736350.4.peg.2191) and unknown gene

9. mannitol transport via PEP:Pyr PTS (rxn05617_c0)
   Phosphoenolpyruvate [cytosol_0] + D-Mannitol [extracellular_0] <=> Pyruvate [cytosol_0] + D-mannitol-1-phosphate [cytosol_0]
   Genes: fig|1736350.4.peg.2413 and (fig|1736350.4.peg.2191 or fig|1736350.4.peg.3100) and unknown genes

10. maltose transport via PEP:Pyr PTS (rxn05607_c0)
   Phosphoenolpyruvate [cytosol_0] + Maltose [extracellular_0] <=> Pyruvate [cytosol_0] + maltose-6-phosphate [cytosol_0]
   Genes: (fig|1736350.4.peg.3100 or fig|1736350.4.peg.2191) and fig|1736350.4.peg.2413 and unknown genes

11. sucrose transport via PEP:Pyr PTS (rxn05655_c0)
   Phosphoenolpyruvate [cytosol_0] + Sucrose [extracellular_0] <=> Pyruvate [cytosol_0] + 6-Phosphosucrose [cytosol_0]
   Genes: unknown genes and (fig|1736350.4.peg.2191 or fig|1736350.4.peg.3100) and fig|1736350.4.peg.2413

12. Galactitol transport via PEP:Pyr PTS (rxn05567_c0)
   Phosphoenolpyruvate [cytosol_0] + Dulcose [extracellular_0] <=> Pyruvate [cytosol_0] + Galactitol 1-phosphate [cytosol_0]
   Genes: (fig|1736350.4.peg.2191 or fig|1736350.4.peg.3100) and unknown genes and fig|1736350.4.peg.2413 and unknown gene

13. N-Acetyl-D-glucosamine transport via PEP:Pyr PTS (rxn05485_c0)
   Phosphoenolpyruvate [cytosol_0] + N-Acetyl-D-glucosamine [extracellular_0] <=> Pyruvate [cytosol_0] + N-Acetyl-D-glucosamine 6-phosphate [cytosol_0]
   Genes: fig|1736350.4.peg.2190 and fig|1736350.4.peg.2413 and (fig|1736350.4.peg.2191 or fig|1736350.4.peg.3100) and fig|1736350.4.peg.2190

14. arbutin transport via PEP:Pyr PTS (rxn05501_c0)
   Phosphoenolpyruvate [cytosol_0] + Ursin [extracellular_0] <=> Pyruvate [cytosol_0] + Arbutin-6P [cytosol_0]
   Genes: unknown gene and (fig|1736350.4.peg.3100 or fig|1736350.4.peg.2191) and fig|1736350.4.peg.2413 and unknown genes

15. D-sorbitol transport via PEP:Pyr PTS (rxn10184_c0)
   Phosphoenolpyruvate [cytosol_0] + Sorbitol [extracellular_0] <=> Pyruvate [cytosol_0] + Sorbitol 6-phosphate [cytosol_0]
   Genes: fig|1736350.4.peg.2413 and unknown gene and (fig|1736350.4.peg.3100 or fig|1736350.4.peg.2191) and unknown genes

16. D-mannose transport via PEP:Pyr PTS (rxn05610_c0)
   Phosphoenolpyruvate [cytosol_0] + D-Mannose [extracellular_0] <=> Pyruvate [cytosol_0] + D-mannose-6-phosphate [cytosol_0]
   Genes: unknown genes and fig|1736350.4.peg.2413 and (fig|1736350.4.peg.2191 or fig|1736350.4.peg.3100) and unknown gene

17. D glucose transport via PEP Pyr PTS (rxn05226_c0)
   D-Glucose [extracellular_0] + Phosphoenolpyruvate [cytosol_0] <=> Pyruvate [cytosol_0] + D-glucose-6-phosphate [cytosol_0]
   Genes: (fig|1736350.4.peg.3100 or fig|1736350.4.peg.2191) and unknown genes and fig|1736350.4.peg.2413 and unknown gene

18. trehalose transport via PEP:Pyr PTS (rxn02005_c0)
   Phosphoenolpyruvate [cytosol_0] + TRHL [extracellular_0] <=> Pyruvate [cytosol_0] + Trehalose 6-phosphate [cytosol_0]
   Genes: (fig|1736350.4.peg.2191 or fig|1736350.4.peg.3100) and fig|1736350.4.peg.2413 and unknown genes

19. Cob(1)alamin transport via ABC system (rxn10147_c0), EC 3.6.3.33
   H2O [cytosol_0] + ATP [cytosol_0] + Cbl [extracellular_0] => ADP [cytosol_0] + Phosphate [cytosol_0] + H+ [cytosol_0] + Cbl [cytosol_0]
   Genes: fig|1736350.4.peg.2540 and fig|1736350.4.peg.2538 and fig|1736350.4.peg.2539 and fig|1736350.4.peg.2537

20. H2Ot5 (rxn05319_c0)
   H2O [cytosol_0] => H2O [extracellular_0]
   Genes: unknown gene

21. Naglutamate symport (rxn05298_c0)
   L-Glutamate [extracellular_0] + Na+ [extracellular_0] <=> L-Glutamate [cytosol_0] + Na+ [cytosol_0]
   Genes: fig|1736350.4.peg.163

22. GLUt2 (rxn05297_c0)
   L-Glutamate [extracellular_0] + H+ [extracellular_0] <=> L-Glutamate [cytosol_0] + H+ [cytosol_0]
   Genes: fig|1736350.4.peg.163

23. calcium transport in/out via proton antiporter (rxn05514_c0), EC 2.A.19.-.-
   Ca2+ [cytosol_0] + H+ [extracellular_0] <=> Ca2+ [extracellular_0] + H+ [cytosol_0]
   Genes: fig|1736350.4.peg.3527

24. NAD(P) transhydrogenase (rxn10125_c0), EC 1.6.1.1
   NADH [cytosol_0] + NADP [cytosol_0] + 2 H+ [extracellular_0] <=> NAD [cytosol_0] + NADPH [cytosol_0] + 2 H+ [cytosol_0]
   Genes: (fig|1736350.4.peg.122 or fig|1736350.4.peg.126) and fig|1736350.4.peg.121

25. oligopeptide transporting ATPase (rxn05539_c0), EC 3.6.3.23, 3.A.1.5.-
   H2O [cytosol_0] + ATP [cytosol_0] + Cys-Gly [extracellular_0] => ADP [cytosol_0] + Phosphate [cytosol_0] + H+ [cytosol_0] + Cys-Gly [cytosol_0]
   Genes: fig|1736350.4.peg.952 or fig|1736350.4.peg.2808

26. Ammonia transport via diffusion (rxn05466_c0)
   NH3 [extracellular_0] <=> NH3 [cytosol_0]
   Genes: fig|1736350.4.peg.384

27. arginine/ornithine antiporter (rxn10131_c0)
   L-Arginine [extracellular_0] + Ornithine [cytosol_0] <=> L-Arginine [cytosol_0] + Ornithine [extracellular_0]
   Genes: fig|1736350.4.peg.3232

28. iron (II) transport via ABC system (rxn05555_c0)
   H2O [cytosol_0] + ATP [cytosol_0] + Fe2+ [extracellular_0] => ADP [cytosol_0] + Phosphate [cytosol_0] + H+ [cytosol_0] + Fe2+ [cytosol_0]
   Genes: fig|1736350.4.peg.478

29. NMN permease (rxn10181_c0)
   Nicotinamide ribonucleotide [extracellular_0] <=> Nicotinamide ribonucleotide [cytosol_0]
   Genes: fig|1736350.4.peg.1810

30. oligopeptide transporting ATPase (rxn05535_c0), EC 3.6.3.23, 3.A.1.5.-
   H2O [cytosol_0] + ATP [cytosol_0] + Gly-Met [extracellular_0] => ADP [cytosol_0] + Phosphate [cytosol_0] + H+ [cytosol_0] + Gly-Met [cytosol_0]
   Genes: fig|1736350.4.peg.952 or fig|1736350.4.peg.2808

31. phosphate transporting ATPase (rxn05145_c0), EC 3.6.3.27, 3.A.1.7.-, 7.3.2.1
   H2O [cytosol_0] + ATP [cytosol_0] + Phosphate [extracellular_0] <=> ADP [cytosol_0] + 2 Phosphate [cytosol_0] + H+ [cytosol_0]
   Genes: fig|1736350.4.peg.1764 and fig|1736350.4.peg.1765 and fig|1736350.4.peg.1766 and fig|1736350.4.peg.1763

32. cytochrome oxidase bo3 (ubiquinol-8: 2.5 protons) (rxn10113_c0)
   0.5 O2 [cytosol_0] + 2.5 H+ [cytosol_0] + Ubiquinol-8 [cytosol_0] => H2O [cytosol_0] + 2.5 H+ [extracellular_0] + Ubiquinone-8 [cytosol_0]
   Genes: (fig|1736350.4.peg.211 or fig|1736350.4.peg.1165) or (fig|1736350.4.peg.1167 or fig|1736350.4.peg.209) or (fig|1736350.4.peg.1168 or fig|1736350.4.peg.208) or (fig|1736350.4.peg.210 or fig|1736350.4.peg.1166) or (unknown gene and fig|1736350.4.peg.1479 and unknown genes and fig|1736350.4.peg.2980 and unknown gene and fig|1736350.4.peg.2981 and unknown gene)

33. succinate transport via proton symport (2 H) (rxn10154_c0)
   Succinate [extracellular_0] + 2 H+ [extracellular_0] <=> Succinate [cytosol_0] + 2 H+ [cytosol_0]
   Genes: fig|1736350.4.peg.1245

34. oligopeptide transporting ATPase (rxn05533_c0), EC 3.6.3.23, 3.A.1.5.-
   H2O [cytosol_0] + ATP [cytosol_0] + ala-L-asp-L [extracellular_0] => ADP [cytosol_0] + Phosphate [cytosol_0] + H+ [cytosol_0] + ala-L-asp-L [cytosol_0]
   Genes: fig|1736350.4.peg.952 or fig|1736350.4.peg.2808

35. Gly-Phe ABC transporters (rxn12850_c0), EC 3.A.1.5.-
   H2O [cytosol_0] + ATP [cytosol_0] + Gly-Phe [extracellular_0] => ADP [cytosol_0] + Phosphate [cytosol_0] + H+ [cytosol_0] + Gly-Phe [cytosol_0]
   Genes: fig|1736350.4.peg.952 or fig|1736350.4.peg.2808

36. Gly-Cys ABC transporters (rxn12848_c0), EC 3.A.1.5.-
   H2O [cytosol_0] + ATP [cytosol_0] + Gly-Cys [extracellular_0] => ADP [cytosol_0] + Phosphate [cytosol_0] + H+ [cytosol_0] + Gly-Cys [cytosol_0]
   Genes: fig|1736350.4.peg.952 or fig|1736350.4.peg.2808

37. D glucuronate transport via proton symport reversible (rxn05574_c0), EC 2.A.1.14.-
   H+ [extracellular_0] + Glucuronate [extracellular_0] <=> H+ [cytosol_0] + Glucuronate [cytosol_0]
   Genes: fig|1736350.4.peg.183

38. NADH dehydrogenase (ubiquinone-8 & 3.5 protons) (rxn10122_c0), EC 1.6.5.3
   NADH [cytosol_0] + 4.5 H+ [cytosol_0] + Ubiquinone-8 [cytosol_0] <=> NAD [cytosol_0] + 3.5 H+ [extracellular_0] + Ubiquinol-8 [cytosol_0]
   Genes: fig|1736350.4.peg.2074 and fig|1736350.4.peg.2082 and fig|1736350.4.peg.2083 and fig|1736350.4.peg.2084 and fig|1736350.4.peg.2081 and fig|1736350.4.peg.2086 and fig|1736350.4.peg.2075 and fig|1736350.4.peg.2073 and fig|1736350.4.peg.2085 and fig|1736350.4.peg.2079 and fig|1736350.4.peg.2080 and fig|1736350.4.peg.2076 and fig|1736350.4.peg.2087 and (fig|1736350.4.peg.227 or fig|1736350.4.peg.2078)

39. oligopeptide transporting ATPase (rxn05547_c0), EC 3.6.3.23, 3.A.1.5.-
   H2O [cytosol_0] + ATP [cytosol_0] + Gly-Gln [extracellular_0] => ADP [cytosol_0] + Phosphate [cytosol_0] + H+ [cytosol_0] + Gly-Gln [cytosol_0]
   Genes: fig|1736350.4.peg.952 or fig|1736350.4.peg.2808

40. 3-phenylpropionate transport via proton symport, reversible (rxn10133_c0)
   H+ [extracellular_0] + Phenylpropanoate [extracellular_0] <=> H+ [cytosol_0] + Phenylpropanoate [cytosol_0]
   Genes: fig|1736350.4.peg.3273

41. ATP phosphohydrolase vitamin B12 importing (rxn05515_c0), EC 3.6.3.33
   H2O [cytosol_0] + ATP [cytosol_0] + Vitamin B12r [extracellular_0] => ADP [cytosol_0] + Phosphate [cytosol_0] + H+ [cytosol_0] + Vitamin B12r [cytosol_0]
   Genes: fig|1736350.4.peg.2538 and fig|1736350.4.peg.2537 and fig|1736350.4.peg.2539

42. D galacturonate transport via proton symport reversible (rxn05673_c0), EC 2.A.1.14.-
   H+ [extracellular_0] + D-Galacturonate [extracellular_0] <=> H+ [cytosol_0] + D-Galacturonate [cytosol_0]
   Genes: fig|1736350.4.peg.183

43. Fumarate transport via proton symport (2 H) (rxn10152_c0)
   2 H+ [extracellular_0] + Fumarate [extracellular_0] <=> 2 H+ [cytosol_0] + Fumarate [cytosol_0]
   Genes: fig|1736350.4.peg.1245

44. K importing ATPase (rxn10168_c0), EC 3.6.3.10, 3.6.3.12, 7.2.2.d
   H2O [cytosol_0] + ATP [cytosol_0] + K+ [extracellular_0] => ADP [cytosol_0] + Phosphate [cytosol_0] + H+ [cytosol_0] + K+ [cytosol_0]
   Genes: fig|1736350.4.peg.710 or fig|1736350.4.peg.709 or fig|1736350.4.peg.711

45. Arsenate transporter (rxn05506_c0)
   Arsenate [cytosol_0] => Arsenate [extracellular_0]
   Genes: fig|1736350.4.peg.2519 or fig|1736350.4.peg.2688

46. Glycine betaine transport via ABC system (rxn05181_c0), EC 3.A.1.12.-
   H2O [cytosol_0] + ATP [cytosol_0] + BET [extracellular_0] => ADP [cytosol_0] + Phosphate [cytosol_0] + H+ [cytosol_0] + BET [cytosol_0]
   Genes: fig|1736350.4.peg.1144

47. Inorganic phosphate transporter (rxn05312_c0), EC 2.A.20.-.-
   Phosphate [cytosol_0] + H+ [cytosol_0] => Phosphate [extracellular_0] + H+ [extracellular_0]
   Genes: fig|1736350.4.peg.2311 or fig|1736350.4.peg.2162

48. D galactarte transport via proton symport reversible (rxn05565_c0), EC 2.A.3.1.-
   H+ [extracellular_0] + D-Mucic acid [extracellular_0] <=> H+ [cytosol_0] + D-Mucic acid [cytosol_0]
   Genes: fig|1736350.4.peg.3315

49. Malate transport via proton symport (2 H) (rxn10153_c0)
   2 H+ [extracellular_0] + L-Malate [extracellular_0] <=> 2 H+ [cytosol_0] + L-Malate [cytosol_0]
   Genes: fig|1736350.4.peg.1245

50. Gly-Try ABC transporters (rxn12851_c0), EC 3.A.1.5.-
   H2O [cytosol_0] + ATP [cytosol_0] + Gly-Tyr [extracellular_0] => ADP [cytosol_0] + Phosphate [cytosol_0] + H+ [cytosol_0] + Gly-Tyr [cytosol_0]
   Genes: fig|1736350.4.peg.952 or fig|1736350.4.peg.2808

51. ATP phosphohydrolase ferric ion transporting (rxn05195_c0), EC 3.6.3.30, 7.2.2.e
   H2O [cytosol_0] + ATP [cytosol_0] + fe3 [extracellular_0] => ADP [cytosol_0] + Phosphate [cytosol_0] + H+ [cytosol_0] + fe3 [cytosol_0]
   Genes: unknown gene

52. Proton sodium antiport (rxn05209_c0)
   H+ [cytosol_0] + Na+ [extracellular_0] <=> H+ [extracellular_0] + Na+ [cytosol_0]
   Genes: fig|1736350.4.peg.508 or fig|1736350.4.peg.3159 or (fig|1736350.4.peg.3159 and unknown gene)

53. nonpolar amino acid transporting ATPase (rxn05165_c0), EC 3.6.3.22
   H2O [cytosol_0] + ATP [cytosol_0] + L-Proline [extracellular_0] => ADP [cytosol_0] + Phosphate [cytosol_0] + H+ [cytosol_0] + L-Proline [cytosol_0]
   Genes: fig|1736350.4.peg.1144

54. D glucarate transport via proton symport reversible (rxn05572_c0), EC 2.A.3.1.-
   H+ [extracellular_0] + D-Glucarate [extracellular_0] <=> H+ [cytosol_0] + D-Glucarate [cytosol_0]
   Genes: fig|1736350.4.peg.3315

55. manganese transport in via proton symport (rxn05618_c0), EC 2.A.55.-.-
   Mn2+ [extracellular_0] + H+ [extracellular_0] => Mn2+ [cytosol_0] + H+ [cytosol_0]
   Genes: fig|1736350.4.peg.3045

56. cobalt transport in/out via permease (no H+) (rxn10474_c0)
   Co2+ [cytosol_0] <=> Co2+ [extracellular_0]
   Genes: fig|1736350.4.peg.2249

57. chlorideion transport out via diffusion (rxn10473_c0)
   Cl- [cytosol_0] <=> Cl- [extracellular_0]
   Genes: fig|1736350.4.peg.3201 or fig|1736350.4.peg.1013

58. oligopeptide transporting ATPase (rxn05544_c0), EC 3.6.3.23, 3.A.1.5.-
   H2O [cytosol_0] + ATP [cytosol_0] + Ala-Leu [extracellular_0] => ADP [cytosol_0] + Phosphate [cytosol_0] + H+ [cytosol_0] + Ala-Leu [cytosol_0]
   Genes: fig|1736350.4.peg.952 or fig|1736350.4.peg.2808

59. oligopeptide transporting ATPase (rxn05537_c0), EC 3.6.3.23
   H2O [cytosol_0] + ATP [cytosol_0] + gly-asp-L [extracellular_0] => ADP [cytosol_0] + Phosphate [cytosol_0] + H+ [cytosol_0] + gly-asp-L [cytosol_0]
   Genes: fig|1736350.4.peg.952 or fig|1736350.4.peg.2808

60. nitrate transport in via proton symport (rxn05627_c0)
   H+ [extracellular_0] + Nitrate [extracellular_0] <=> H+ [cytosol_0] + Nitrate [cytosol_0]
   Genes: fig|1736350.4.peg.896 or fig|1736350.4.peg.988

61. cytochrome oxidase bd (menaquinol-8: 2 protons) (rxn10806_c0)
   0.5 O2 [cytosol_0] + 2 H+ [cytosol_0] + Menaquinol 8 [cytosol_0] => H2O [cytosol_0] + 2 H+ [extracellular_0] + Menaquinone 8 [cytosol_0]
   Genes: fig|1736350.4.peg.2980 or (fig|1736350.4.peg.1165 or fig|1736350.4.peg.211) or fig|1736350.4.peg.2981 or (fig|1736350.4.peg.1167 or fig|1736350.4.peg.209) or fig|1736350.4.peg.1479 or (fig|1736350.4.peg.208 or fig|1736350.4.peg.1168) or (fig|1736350.4.peg.210 or fig|1736350.4.peg.1166)

62. Dipeptide transport via ABC system (gly-pro-L) (rxn05538_c0), EC 3.A.1.5.-
   H2O [cytosol_0] + ATP [cytosol_0] + gly-pro-L [extracellular_0] => ADP [cytosol_0] + Phosphate [cytosol_0] + H+ [cytosol_0] + gly-pro-L [cytosol_0]
   Genes: fig|1736350.4.peg.952 or fig|1736350.4.peg.2808

63. cytochrome-c oxidase (H+/e- = 2) (rxn10043_c0), EC 1.9.3.1
   0.5 O2 [cytosol_0] + 6 H+ [cytosol_0] + 2 Cytochrome c2+ [cytosol_0] <=> H2O [cytosol_0] + 4 H+ [extracellular_0] + 2 Cytochrome c3+ [cytosol_0]
   Genes: fig|1736350.4.peg.56 and fig|1736350.4.peg.49 and unknown gene and fig|1736350.4.peg.50

64. Gly-Leu ABC transporters (rxn12849_c0), EC 3.A.1.5.-
   H2O [cytosol_0] + ATP [cytosol_0] + Gly-Leu [extracellular_0] => ADP [cytosol_0] + Phosphate [cytosol_0] + H+ [cytosol_0] + Gly-Leu [cytosol_0]
   Genes: fig|1736350.4.peg.952 or fig|1736350.4.peg.2808

65. O2 transport via diffusion (rxn05468_c0)
   O2 [extracellular_0] <=> O2 [cytosol_0]
   Genes: unknown gene

66. Vitamin ABC transport (rxn05187_c0)
   H2O [cytosol_0] + ATP [cytosol_0] + Vitamin B12 [extracellular_0] => ADP [cytosol_0] + Phosphate [cytosol_0] + H+ [cytosol_0] + Vitamin B12 [cytosol_0]
   Genes: fig|1736350.4.peg.2537 and fig|1736350.4.peg.2539 and fig|1736350.4.peg.2538

67. Aspartate transport via proton symport (2 H) (rxn10151_c0)
   L-Aspartate [extracellular_0] + 2 H+ [extracellular_0] <=> L-Aspartate [cytosol_0] + 2 H+ [cytosol_0]
   Genes: fig|1736350.4.peg.1245

68. Dipeptide transport via ABC system (gly-glu) (rxn05534_c0)
   H2O [cytosol_0] + ATP [cytosol_0] + gly-glu-L [extracellular_0] => ADP [cytosol_0] + Phosphate [cytosol_0] + H+ [cytosol_0] + gly-glu-L [cytosol_0]
   Genes: fig|1736350.4.peg.952 or fig|1736350.4.peg.2808

69. oligopeptide transporting ATPase (rxn05540_c0), EC 3.6.3.23, 3.A.1.5.-
   H2O [cytosol_0] + ATP [cytosol_0] + Ala-Gln [extracellular_0] => ADP [cytosol_0] + Phosphate [cytosol_0] + H+ [cytosol_0] + Ala-Gln [cytosol_0]
   Genes: fig|1736350.4.peg.952 or fig|1736350.4.peg.2808

70. Dipeptide transport via ABC system (met-ala) (rxn05536_c0), EC 3.A.1.5.-
   H2O [cytosol_0] + ATP [cytosol_0] + met-L-ala-L [extracellular_0] => ADP [cytosol_0] + Phosphate [cytosol_0] + H+ [cytosol_0] + met-L-ala-L [cytosol_0]
   Genes: fig|1736350.4.peg.952 or fig|1736350.4.peg.2808

71. Dipeptide transport via ABC system (gly-asn) (rxn05546_c0), EC 3.A.1.5.-
   H2O [cytosol_0] + ATP [cytosol_0] + gly-asn-L [extracellular_0] => ADP [cytosol_0] + Phosphate [cytosol_0] + H+ [cytosol_0] + gly-asn-L [cytosol_0]
   Genes: fig|1736350.4.peg.952 or fig|1736350.4.peg.2808

72. Potassium uptake (rxn05206_c0), EC 1.A.1.-.-
   K+ [extracellular_0] <=> K+ [cytosol_0]
   Genes: fig|1736350.4.peg.2652

73. oligopeptide transporting ATPase (rxn05543_c0), EC 3.6.3.23, 3.A.1.5.-
   H2O [cytosol_0] + ATP [cytosol_0] + Ala-His [extracellular_0] => ADP [cytosol_0] + Phosphate [cytosol_0] + H+ [cytosol_0] + Ala-His [cytosol_0]
   Genes: fig|1736350.4.peg.952 or fig|1736350.4.peg.2808

74. CO2 transporter via diffusion (rxn05467_c0)
   CO2 [extracellular_0] <=> CO2 [cytosol_0]
   Genes: unknown gene

75. Trimetaphosphate transport in via proton symport (rxn05722_c0)
   H+ [extracellular_0] + Thiamine phosphate [extracellular_0] => Thiamine phosphate [cytosol_0] + H+ [cytosol_0]
   Genes: unknown gene

76. M-diaminopimelic acid ABC transport (rxn10145_c0), EC 7.4.2.-
   ATP [cytosol_0] + H2O [cytosol_0] + meso-2,6-Diaminopimelate [extracellular_0] => ADP [cytosol_0] + H+ [cytosol_0] + Phosphate [cytosol_0] + meso-2,6-Diaminopimelate [cytosol_0]
   Genes: unknown gene

77. Copper transport via ABC system (rxn10481_c0)
   ATP [cytosol_0] + Cu2+ [extracellular_0] + H2O [cytosol_0] => Phosphate [cytosol_0] + H+ [cytosol_0] + Cu2+ [cytosol_0] + ADP [cytosol_0]
   Genes: unknown gene

78. spermidine transport via ABC system (rxn05175_c0), EC 3.6.3.31
   H2O [cytosol_0] + ATP [cytosol_0] + Spermidine [extracellular_0] => ADP [cytosol_0] + Spermidine [cytosol_0] + Phosphate [cytosol_0] + H+ [cytosol_0]
   Genes: unknown gene

79. ZN2t4 (rxn05315_c0)
   Zn2+ [extracellular_0] + K+ [cytosol_0] + H+ [cytosol_0] => H+ [extracellular_0] + K+ [extracellular_0] + Zn2+ [cytosol_0]
   Genes: unknown gene

80. L-lysine reversible transport via proton symport (rxn09674_c0)
   H+ [extracellular_0] + L-Lysine [extracellular_0] => H+ [cytosol_0] + L-Lysine [cytosol_0]
   Genes: unknown gene

81. Octadecanoate transport via proton symport (rxn10161_c0)
   ocdca [extracellular_0] + H+ [extracellular_0] => ocdca [cytosol_0] + H+ [cytosol_0]
   Genes: unknown gene

82. Mg2 importing ATPase (rxn10571_c0), EC 3.6.3.2, 7.2.2.m
   H2O [cytosol_0] + ATP [cytosol_0] + Mg [extracellular_0] => ADP [cytosol_0] + Phosphate [cytosol_0] + H+ [cytosol_0] + Mg [cytosol_0]
   Genes: unknown gene

83. magnesium transport in/out via permease (no H+) (rxn05616_c0), EC 1.A.35.-.-
   Mg [cytosol_0] <=> Mg [extracellular_0]
   Genes: fig|1736350.4.peg.2249